One subsystem of AGORA2 Klebsiella pneumoniae 1162281, a genome-scale metabolic model of Klebsiella pneumoniae 1162281, version 2.01: 48 reactions and 102 genes.
Reactions are grouped by the subsystem they have in other AGORA2 strains.

1. 1-Pyrroline-4-hydroxy-2-carboxylate aminohydrolase (decyclizing), EC 3.5.4.22
   1-Pyrroline-4-hydroxy-2-carboxylate + H2O + H+ <-> 2,5-Dioxopentanoate + Ammonium  (cytoplasm)
   Genes: WP_004152032.1 or kp1162281_RS12750
   MetaNetX MNXR93752

2. trans-4-Hydroxy-L-proline 2-epimerase, EC 5.1.1.8
   trans-4-hydroxy-L-proline <-> cis-4-Hydroxy-D-proline  (cytoplasm)
   Genes: WP_002912648.1
   MetaNetX MNXR85052

3. 5-deoxyadenosine nuclosidase
   5-Deoxyadenosine + H2O -> 5-deoxyribose + Adenine  (cytoplasm)

4. N-acetylornithine carbamoyltransferase, EC 2.1.3.9
   N(2)-acetyl-L-ornithine + Carbamoyl phosphate -> N-Acetyl-L-citrulline + phosphate  (cytoplasm)
   Genes: WP_002895753.1 or WP_002895757.1 or WP_004191411.1 or kp1162281_RS23885 or WP_019705921.1 or WP_019705961.1 or kp1162281_RS24865 or WP_019705359.1
   MetaNetX MNXR8742

5. Trans-aconitate methyltransferase, EC 2.1.1.144
   trans-Aconitate + S-Adenosyl-L-methionine -> E-3-carboxy-2-pentenedioate 6-methyl ester + S-Adenosyl-L-homocysteine  (cytoplasm)
   Genes: WP_019705656.1 or kp1162281_RS19435
   MetaNetX MNXR441

6. S-Adenosyl-L-methionine:[myelin-basic-protein]-arginine N-omega methyltransferase
   S-Adenosyl-L-methionine + [Myeline basic protein] L-arginine <-> S-Adenosyl-L-homocysteine + H+ + [Myeline basic protein] N(omega)-methyl-L-arginine  (cytoplasm)
   Genes: WP_002894756.1 or WP_019704733.1

7. acetylornithine transaminase, EC 2.6.1.11
   N(2)-acetyl-L-ornithine + 2-Oxoglutarate <-> 2-acetamido-5-oxopentanoate + L-glutamate  (cytoplasm)
   Genes: 1037908.3.4108_7.peg
   MetaNetX MNXR30610

8. glutamate 5-kinase, EC 2.7.2.11
   ATP + L-glutamate -> ADP + L-Glutamate 5-phosphate  (cytoplasm)
   Genes: 1037908.3.930.peg
   MetaNetX MNXR32778

9. Glutamate-5-semialdehyde dehydrogenase, reversible, EC 1.2.1.41
   L-Glutamate 5-phosphate + H+ + NADPH <-> L-Glutamate 5-semialdehyde + NADP+ + phosphate  (cytoplasm)
   Genes: 1037908.3.931.peg
   MetaNetX MNXR2454

10. ornithine transacetylase, EC 2.3.1.35
   N(2)-acetyl-L-ornithine + L-glutamate <-> N-acetyl-L-glutamate(2-) + Ornithine  (cytoplasm)
   Genes: 1037908.3.1809_17.peg or 1037908.3.4109_17.peg
   MetaNetX MNXR32051

11. acetylglutamate kinase, EC 2.7.2.8
   N-acetyl-L-glutamate(2-) + ATP -> N-acetyl-L-gamma-glutamyl phosphate(3-) + ADP  (cytoplasm)
   Genes: WP_004181638.1 or kp1162281_RS21255 or kp1162281_RS21255 or WP_004181638.1
   MetaNetX MNXR382

12. L-Arginine:glycine amidinotransferase
   4-Aminobutanoate + L-arginine <-> 4-Guanidinobutanoate + Ornithine  (cytoplasm)
   Genes: kp1162281_RS16970 or WP_004174884.1 or kp1162281_RS24860 or WP_019705557.1 or kp1162281_RS18255 or WP_002887897.1 or kp1162281_RS21285

13. 4-Guanidinobutanoate amidinohydrolase
   4-Guanidinobutanoate + H2O <-> 4-Aminobutanoate + Urea  (cytoplasm)
   Genes: kp1162281_RS21085 or kp1162281_RS13905 or kp1162281_RS00500 or WP_002920241.1 or WP_019705372.1

14. urease, EC 3.5.1.5
   H2O + 2 H+ + Urea -> CO2 + 2 Ammonium  (cytoplasm)
   Genes: (kp1162281_RS07045 and kp1162281_RS07040 and kp1162281_RS07035) or ((kp1162281_RS07020 or WP_002916877.1) and (kp1162281_RS07025 or WP_016532672.1) and (WP_002916869.1 or kp1162281_RS07050) and kp1162281_RS07030)
   MetaNetX MNXR84402

15. Adenosylmethionine Decarboxylase, EC 4.1.1.50
   S-Adenosyl-L-methionine + H+ -> S-Adenosylmethioninamine + CO2  (cytoplasm)
   Genes: kp1162281_RS18835
   Rhea 15984; KEGG R00178; MetaNetX MNXR95455

16. allophanate hydrolase, EC 3.5.1.54
   Allophanate + H2O + 3 H+ -> 2 CO2 + 2 Ammonium  (cytoplasm)
   Genes: kp1162281_RS14375 and kp1162281_RS14380
   MetaNetX MNXR81667

17. amidase, EC 3.5.1.4
   4-Guanidinobutanamide + H2O -> 4-Guanidinobutanoate + Ammonium  (cytoplasm)
   Genes: kp1162281_RS05035 or kp1162281_RS14045
   MetaNetX MNXR81677

18. amidase, EC 3.5.1.4
   H2O + 2-Phenylacetamide -> Ammonium + phenylacetate  (cytoplasm)
   Genes: kp1162281_RS05035 or kp1162281_RS14045
   MetaNetX MNXR81678

19. amidase, EC 3.5.1.4
   Acetamide + H2O -> Acetate + Ammonium  (cytoplasm)
   Genes: kp1162281_RS14045 or kp1162281_RS05035
   MetaNetX MNXR81680

20. amidase, EC 3.5.1.4
   Acrylamide + H2O -> acrylate + Ammonium  (cytoplasm)
   Genes: kp1162281_RS14045 or kp1162281_RS05035
   MetaNetX MNXR81681

21. arginine decarboxylase, EC 4.1.1.19
   L-arginine + H+ -> agmatinium(2+) + CO2  (cytoplasm)
   Genes: kp1162281_RS05810 or WP_004149805.1
   MetaNetX MNXR778

22. agmatinase, EC 3.5.3.11
   agmatinium(2+) + H2O -> Putrescine + Urea  (cytoplasm)
   Genes: kp1162281_RS05815 or WP_002916572.1 or WP_004145693.1
   MetaNetX MNXR558

23. Spermidine:putrescine 4-aminobutyltransferase
   Putrescine + Spermidine <-> trimethylenediaminium + Homospermidine  (cytoplasm)
   Genes: WP_004150388.1 or kp1162281_RS21330

24. Putrescine:putrescine 4-aminobutyltransferase (ammonia-forming)
   2 Putrescine <-> Homospermidine + Ammonium  (cytoplasm)
   Genes: kp1162281_RS21330 or WP_004150388.1

25. Putrescine Transaminase, EC 2.6.1.29
   2-Oxoglutarate + Putrescine -> 4-Aminobutanal + L-glutamate  (cytoplasm)
   Genes: kp1162281_RS06630
   MetaNetX MNXR32288

26. Arginine racemase
   L-arginine <-> D-arginine  (cytoplasm)
   Genes: kp1162281_RS04750 or kp1162281_RS16385

27. Arginine succinyltransferase, EC 2.3.1.109
   L-arginine + Succinyl-CoA -> CoA + H+ + N2-Succinyl-L-arginine  (cytoplasm)
   Genes: WP_004183681.1 or WP_002902981.1 or kp1162281_RS15890 or kp1162281_RS23725
   MetaNetX MNXR879

28. Succinylarginine dihydrolase, EC 2.6.1.69
   2 H2O + 2 H+ + N2-Succinyl-L-arginine -> CO2 + 2 Ammonium + N2-Succinyl-L-ornithine  (cytoplasm)
   Genes: WP_004190366.1 or kp1162281_RS15880 or kp1162281_RS23715 or WP_019705487.1
   MetaNetX MNXR84149

29. Succinylornithine transaminase, EC 2.6.1.81
   2-Oxoglutarate + N2-Succinyl-L-ornithine -> L-glutamate + N2-Succinyl-L-glutamate 5-semialdehyde  (cytoplasm)
   Genes: kp1162281_RS23730 or kp1162281_RS15895
   MetaNetX MNXR32423

30. Succinylglutamic semialdehyde dehydrogenase, EC 1.2.1.71
   H2O + NAD+ + N2-Succinyl-L-glutamate 5-semialdehyde -> 2 H+ + NADH + N2-Succinyl-L-glutamate  (cytoplasm)
   Genes: kp1162281_RS15885 or kp1162281_RS23720
   MetaNetX MNXR4831

31. Succinylglutamate desuccinylase, EC 3.5.1.96
   H2O + N2-Succinyl-L-glutamate -> L-glutamate + Succinate  (cytoplasm)
   Genes: WP_004176515.1 or kp1162281_RS15875 or kp1162281_RS23710 or WP_004176358.1 or WP_004176358.1 or kp1162281_RS23710 or kp1162281_RS15875 or WP_004176515.1
   MetaNetX MNXR32394

32. Creatinine iminohydrolase
   creatinine + H2O + H+ <-> N-Methylhydantoin + Ammonium  (cytoplasm)
   Genes: WP_002901778.1 or kp1162281_RS15570

33. L-Erythro-4-Hydroxyglutamate:2-Oxoglutarate Aminotransferase, EC 2.6.1.1
   2-Oxoglutarate + erythro-4-hydroxy-L-glutamate(1-) -> 4-hydroxy-2-oxoglutarate(2-) + L-glutamate  (cytoplasm)
   Genes: kp1162281_RS05335 or kp1162281_RS13115 or kp1162281_RS00185 or kp1162281_RS11880 or kp1162281_RS05340
   MetaNetX MNXR33771

34. 2-dehydro-3-deoxy-phosphogluconate aldolase, EC 4.1.2.14
   4-hydroxy-2-oxoglutarate(2-) <-> glyoxylate + Pyruvate  (cytoplasm)
   Genes: (kp1162281_RS10520 and (kp1162281_RS10520 or kp1162281_RS01370)) or kp1162281_RS10520 or kp1162281_RS01370
   MetaNetX MNXR1487

35. gamma-glutamyl-gamma aminobutyric acid dehydrogenase, EC 1.2.1.-
   gamma-glutamyl-gamma-butyraldehyde + H2O + NADP+ <-> gamma-glutamyl-gamma aminobutyric acid + 2 H+ + NADPH  (cytoplasm)
   Genes: kp1162281_RS24250 or WP_019704657.1 or WP_019705123.1 or WP_019705514.1 or kp1162281_RS00745 or kp1162281_RS09585
   MetaNetX MNXR2598

36. Gamma-glutamyl-gamma aminobutyric acid dehydrogenase, NAD, EC 1.2.1.-
   gamma-glutamyl-gamma-butyraldehyde + H2O + NAD+ <-> gamma-glutamyl-gamma aminobutyric acid + 2 H+ + NADH  (cytoplasm)
   Genes: kp1162281_RS24250 or WP_019705514.1 or WP_019704657.1 or WP_019705123.1 or kp1162281_RS00745 or kp1162281_RS09585
   MetaNetX MNXR85589

37. methylthioadenosine nucleosidase, EC 3.2.2.16
   5-Methylthioadenosine + H2O -> 5-Methylthio-D-ribose + Adenine  (cytoplasm)
   Genes: kp1162281_RS23105 and kp1162281_RS23105
   MetaNetX MNXR3638

38. 5-methylthioribose kinase, EC 2.7.1.100
   5-Methylthio-D-ribose + ATP -> 5-Methylthio-5-deoxy-D-ribose 1-phosphate + ADP + H+  (cytoplasm)
   Genes: kp1162281_RS13875
   MetaNetX MNXR3651

39. 5-Methylthioribose-1-Phosphate Isomerase, EC 5.3.1.23
   5-Methylthio-5-deoxy-D-ribose 1-phosphate <-> 5-Methylthio-5-deoxy-D-ribulose 1-phosphate  (cytoplasm)
   Genes: kp1162281_RS13880
   Rhea 19992; KEGG R04420; MetaNetX MNXR101759

40. 5-Methylthio-5-Deoxy-D-Ribulose 1-Phosphate Dehydratase, EC 4.2.1.109
   5-Methylthio-5-deoxy-D-ribulose 1-phosphate -> 2,3-diketo-5-methylthio-1-phosphopentane + H2O  (cytoplasm)
   Genes: kp1162281_RS13920
   Rhea 15552; KEGG R07392; MetaNetX MNXR101445

41. L-ProlineNADP+ 5-oxidoreductase, EC 1.5.1.2
   NADP+ + L-proline <-> 1-Pyrroline-5-carboxylate + 2 H+ + NADPH  (cytoplasm)
   Genes: kp1162281_RS12555 or WP_002890227.1
   MetaNetX MNXR7299

42. L-ProlineNAD+ 5-Oxidoreductase, EC 1.5.1.2, 1.5.99.8
   NAD+ + L-proline -> 1-Pyrroline-5-carboxylate + 2 H+ + NADH  (cytoplasm)
   Genes: WP_002890227.1 or kp1162281_RS12555
   Rhea 14108; KEGG R01248; MetaNetX MNXR102303

43. Proline Dehydrogenase, EC 1.5.-.-, 1.5.99.8
   FAD + L-proline -> 1-Pyrroline-5-carboxylate + FADH2 + H+  (cytoplasm)
   Genes: kp1162281_RS28525 or kp1162281_RS24370
   KEGG R10507; MetaNetX MNXR103187

44. Proline dehydrogenase (trans-4-Hydroxy-L-proline), EC 1.5.99.8
   trans-4-hydroxy-L-proline + FAD <-> L-1-Pyrroline-3-hydroxy-5-carboxylate + FADH2 + H+  (cytoplasm)
   Genes: kp1162281_RS28525 or kp1162281_RS24370
   MetaNetX MNXR85051

45. Glutathionylspermidine amidase, EC 3.5.1.78
   Glutathionylspermidine + H2O -> Reduced glutathione + Spermidine  (cytoplasm)
   Genes: kp1162281_RS07310 or kp1162281_RS17870
   MetaNetX MNXR2822

46. Glutathionylspermidine synthetase, EC 6.3.1.8
   ATP + Reduced glutathione + Spermidine -> ADP + Glutathionylspermidine + H+ + phosphate  (cytoplasm)
   Genes: kp1162281_RS07310
   MetaNetX MNXR2823

47. Spermidine acetyltransferase, EC 2.3.1.57
   Acetyl-CoA + Spermidine -> N(1)-acetylspermidinium(2+) + CoA + H+  (cytoplasm)
   Genes: kp1162281_RS19055 or WP_019705634.1
   MetaNetX MNXR104491

48. Spermidine acetyltransferase (N8), EC 2.3.1.57, 2.6.1.29
   Acetyl-CoA + Spermidine -> CoA + H+ + N(8)-acetylspermidinium(2+)  (cytoplasm)
   Genes: kp1162281_RS19055 or WP_019705634.1
   MetaNetX MNXR104492

Genes: WP_004152032.1, kp1162281_RS12750, kp1162281_RS21085, kp1162281_RS13905, kp1162281_RS00500, WP_002920241.1, WP_019705372.1, WP_002912648.1, WP_004181638.1, kp1162281_RS21255, WP_002895753.1, WP_002895757.1, WP_004191411.1, kp1162281_RS23885, WP_019705921.1, WP_019705961.1, kp1162281_RS24865, WP_019705359.1, WP_019705656.1, kp1162281_RS19435, 1037908.3.4108_7.peg, kp1162281_RS18835, kp1162281_RS05815, WP_002916572.1, WP_004145693.1, kp1162281_RS14375, kp1162281_RS14380, kp1162281_RS05035, kp1162281_RS14045, kp1162281_RS16970, WP_004174884.1, kp1162281_RS24860, WP_019705557.1, kp1162281_RS18255, WP_002887897.1, kp1162281_RS21285, kp1162281_RS05810, WP_004149805.1, kp1162281_RS04750, kp1162281_RS16385, WP_004183681.1, WP_002902981.1, kp1162281_RS15890, kp1162281_RS23725, WP_002901778.1, kp1162281_RS15570, kp1162281_RS10520, kp1162281_RS01370, kp1162281_RS05335, kp1162281_RS13115, kp1162281_RS00185, kp1162281_RS11880, kp1162281_RS05340, 1037908.3.931.peg, kp1162281_RS24250, WP_019704657.1, WP_019705123.1, WP_019705514.1, kp1162281_RS00745, kp1162281_RS09585, 1037908.3.930.peg, kp1162281_RS07310, kp1162281_RS17870, WP_002894756.1, WP_019704733.1, kp1162281_RS13920, kp1162281_RS23105, kp1162281_RS13880, kp1162281_RS13875, 1037908.3.1809_17.peg, 1037908.3.4109_17.peg, kp1162281_RS12555, WP_002890227.1, kp1162281_RS28525, kp1162281_RS24370, WP_004150388.1, kp1162281_RS21330, kp1162281_RS06630, WP_004190366.1, kp1162281_RS15880, kp1162281_RS23715, WP_019705487.1, WP_004176515.1, kp1162281_RS15875, kp1162281_RS23710, WP_004176358.1, kp1162281_RS15885, kp1162281_RS23720, kp1162281_RS23730, kp1162281_RS15895, kp1162281_RS19055, WP_019705634.1, kp1162281_RS07045, kp1162281_RS07040, kp1162281_RS07035, kp1162281_RS07020, WP_002916877.1, kp1162281_RS07025, WP_016532672.1, WP_002916869.1, kp1162281_RS07050, kp1162281_RS07030

Subsystem: Arginine and proline metabolism